One subsystem of KBase model GCF_000982825.1, a genome-scale metabolic model of Cronobacter sakazakii: 5 reactions and 11 genes.
The model file names no subsystems; reactions are grouped by the subsystem or pathway that their identifiers have in BiGG, VMH, KEGG or MetaCyc, so a group may be only a fragment of its pathway.

- NAD + Glycerol ⇌ NADH + H+ + Glycerone in the cytosol. glycerol:NAD+ 2-oxidoreductase (EC 1.1.1.6), encoded by CSK29544_RS10015 and CSK29544_RS01760. KEGG R01034.
- ATP + Glycerone ⇌ ADP + H+ + Glycerone-phosphate in the cytosol. ATP:glycerone phosphotransferase (EC 2.7.1.29), encoded by CSK29544_RS01900. KEGG R01011.
- ATP + Glycerol ⇌ ADP + H+ + Glycerol-3-phosphate in the cytosol. ATP:glycerol 3-phosphotransferase (EC 2.7.1.30), encoded by CSK29544_RS04115. KEGG R00847.
- NAD + Glycerol ⇌ NADH + H+ + D-Glyceraldehyde in the cytosol. Glycerol:NAD+ oxidoreductase (EC 1.1.1.-, 1.1.1.1, 1.1.1.21), encoded by CSK29544_RS03935 and CSK29544_RS05280 and CSK29544_RS14480 and CSK29544_RS15490 and CSK29544_RS13995 and CSK29544_RS01890. KEGG R01036.
- H2O + NAD + D-Glyceraldehyde → NADH + 2 H+ + Glycerate in the cytosol. D-Glyceraldehyde:NAD+ oxidoreductase (EC 1.2.1.3), encoded by CSK29544_RS14475. KEGG R01752.

Subsystem: Glycerolipid metabolism